Fatty acid biosynthesis - Chlamydia pneumoniae J138
KEGG pathway cpj00061
Organism: Chlamydia pneumoniae J138 (Prokaryotes > Bacteria > Chlamydiota > Chlamydia)
Genes are placed on KEGG's reference pathway by orthology. The organism may not use every step.
Class: Metabolism > Lipid metabolism

Fatty acid biosynthesis, elongation (module M00083, complete in this genome)
1. Acetyl-[acyl-carrier protein] + Malonyl-[acyl-carrier protein] => Acetoacetyl-[acp]. Acetyl-[acyl-carrier protein] + Malonyl-[acyl-carrier protein] <=> Acetoacetyl-[acp] + CO2 + Acyl-carrier protein (R04355, EC 2.3.1.179). Catalysed by 3-oxoacyl-[acyl-carrier-protein] synthase II: fabF.
2. Acetoacetyl-[acp] <=> (3R)-3-Hydroxybutanoyl-[acyl-carrier protein]. (3R)-3-Hydroxybutanoyl-[acyl-carrier protein] + NADP+ <=> Acetoacetyl-[acp] + NADPH + H+ (R04533, EC 1.1.1.100). Catalysed by 3-oxoacyl-[acyl-carrier protein] reductase: fabG.
3. (3R)-3-Hydroxybutanoyl-[acyl-carrier protein] <=> But-2-enoyl-[acyl-carrier protein]. (3R)-3-Hydroxybutanoyl-[acyl-carrier protein] <=> But-2-enoyl-[acyl-carrier protein] + H2O (R04428, EC 4.2.1.59). Catalysed by 3-hydroxyacyl-[acyl-carrier-protein] dehydratase: fabZ.
4. But-2-enoyl-[acyl-carrier protein] <=> Butyryl-[acp]. Butyryl-[acp] + NAD+ <=> But-2-enoyl-[acyl-carrier protein] + NADH + H+ (R04429, EC 1.3.1.9). Catalysed by enoyl-[acyl-carrier protein] reductase I: fabI. Alternatively: Butyryl-[acp] + NADP+ <=> But-2-enoyl-[acyl-carrier protein] + NADPH + H+ (R04430, EC 1.3.1.10). Catalysed by enoyl-[acyl-carrier protein] reductase I: fabI.
5. Butyryl-[acp] + Malonyl-[acyl-carrier protein] => 3-Oxohexanoyl-[acp]. Butyryl-[acp] + Malonyl-[acyl-carrier protein] <=> 3-Oxohexanoyl-[acp] + CO2 + Acyl-carrier protein (R04952, EC 2.3.1.179). Catalysed by 3-oxoacyl-[acyl-carrier-protein] synthase II: fabF.
6. 3-Oxohexanoyl-[acp] <=> (3R)-3-Hydroxyhexanoyl-[acyl-carrier protein]. (3R)-3-Hydroxyhexanoyl-[acyl-carrier protein] + NADP+ <=> 3-Oxohexanoyl-[acp] + NADPH + H+ (R04953, EC 1.1.1.100). Catalysed by 3-oxoacyl-[acyl-carrier protein] reductase: fabG.
7. (3R)-3-Hydroxyhexanoyl-[acyl-carrier protein] <=> trans-Hex-2-enoyl-[acp]. (3R)-3-Hydroxyhexanoyl-[acyl-carrier protein] <=> trans-Hex-2-enoyl-[acp] + H2O (R04954, EC 4.2.1.59). Catalysed by 3-hydroxyacyl-[acyl-carrier-protein] dehydratase: fabZ.
8. trans-Hex-2-enoyl-[acp] <=> Hexanoyl-[acp]. Hexanoyl-[acp] + NAD+ <=> trans-Hex-2-enoyl-[acp] + NADH + H+ (R04955, EC 1.3.1.9). Catalysed by enoyl-[acyl-carrier protein] reductase I: fabI. Alternatively: Hexanoyl-[acp] + NADP+ <=> trans-Hex-2-enoyl-[acp] + NADPH + H+ (R04956, EC 1.3.1.10). Catalysed by enoyl-[acyl-carrier protein] reductase I: fabI.
9. Hexanoyl-[acp] + Malonyl-[acyl-carrier protein] => 3-Oxooctanoyl-[acp]. Hexanoyl-[acp] + Malonyl-[acyl-carrier protein] <=> 3-Oxooctanoyl-[acp] + CO2 + Acyl-carrier protein (R04957, EC 2.3.1.179). Catalysed by 3-oxoacyl-[acyl-carrier-protein] synthase II: fabF.
10. 3-Oxooctanoyl-[acp] <=> (3R)-3-Hydroxyoctanoyl-[acyl-carrier protein]. (3R)-3-Hydroxyoctanoyl-[acyl-carrier protein] + NADP+ <=> 3-Oxooctanoyl-[acp] + NADPH + H+ (R04536, EC 1.1.1.100). Catalysed by 3-oxoacyl-[acyl-carrier protein] reductase: fabG.
11. (3R)-3-Hydroxyoctanoyl-[acyl-carrier protein] <=> trans-Oct-2-enoyl-[acp]. (3R)-3-Hydroxyoctanoyl-[acyl-carrier protein] <=> trans-Oct-2-enoyl-[acp] + H2O (R04537, EC 4.2.1.59). Catalysed by 3-hydroxyacyl-[acyl-carrier-protein] dehydratase: fabZ.
12. trans-Oct-2-enoyl-[acp] <=> Octanoyl-[acp]. Octanoyl-[acp] + NAD+ <=> trans-Oct-2-enoyl-[acp] + NADH + H+ (R04958, EC 1.3.1.9). Catalysed by enoyl-[acyl-carrier protein] reductase I: fabI. Alternatively: Octanoyl-[acp] + NADP+ <=> trans-Oct-2-enoyl-[acp] + NADPH + H+ (R04959, EC 1.3.1.10). Catalysed by enoyl-[acyl-carrier protein] reductase I: fabI.
13. Octanoyl-[acp] + Malonyl-[acyl-carrier protein] => 3-Oxodecanoyl-[acp]. Octanoyl-[acp] + Malonyl-[acyl-carrier protein] <=> 3-Oxodecanoyl-[acp] + CO2 + Acyl-carrier protein (R04960, EC 2.3.1.179). Catalysed by 3-oxoacyl-[acyl-carrier-protein] synthase II: fabF.
14. 3-Oxodecanoyl-[acp] <=> (3R)-3-Hydroxydecanoyl-[acyl-carrier protein]. (3R)-3-Hydroxydecanoyl-[acyl-carrier protein] + NADP+ <=> 3-Oxodecanoyl-[acp] + NADPH (R04534, EC 1.1.1.100). Catalysed by 3-oxoacyl-[acyl-carrier protein] reductase: fabG.
15. (3R)-3-Hydroxydecanoyl-[acyl-carrier protein] <=> trans-Dec-2-enoyl-[acp]. (3R)-3-Hydroxydecanoyl-[acyl-carrier protein] <=> trans-Dec-2-enoyl-[acp] + H2O (R04535, EC 4.2.1.59). Catalysed by 3-hydroxyacyl-[acyl-carrier-protein] dehydratase: fabZ.
16. trans-Dec-2-enoyl-[acp] <=> Decanoyl-[acp]. Decanoyl-[acp] + NAD+ <=> trans-Dec-2-enoyl-[acp] + NADH + H+ (R04961, EC 1.3.1.9). Catalysed by enoyl-[acyl-carrier protein] reductase I: fabI. Alternatively: Decanoyl-[acp] + NADP+ <=> trans-Dec-2-enoyl-[acp] + NADPH + H+ (R04962, EC 1.3.1.10). Catalysed by enoyl-[acyl-carrier protein] reductase I: fabI.
17. Decanoyl-[acp] + Malonyl-[acyl-carrier protein] => 3-Oxododecanoyl-[acp]. Decanoyl-[acp] + Malonyl-[acyl-carrier protein] <=> 3-Oxododecanoyl-[acp] + CO2 + Acyl-carrier protein (R04963, EC 2.3.1.179). Catalysed by 3-oxoacyl-[acyl-carrier-protein] synthase II: fabF.
18. 3-Oxododecanoyl-[acp] <=> (3R)-3-Hydroxydodecanoyl-[acyl-carrier protein]. (3R)-3-Hydroxydodecanoyl-[acyl-carrier protein] + NADP+ <=> 3-Oxododecanoyl-[acp] + NADPH + H+ (R04964, EC 1.1.1.100). Catalysed by 3-oxoacyl-[acyl-carrier protein] reductase: fabG.
19. (3R)-3-Hydroxydodecanoyl-[acyl-carrier protein] <=> trans-Dodec-2-enoyl-[acp]. (3R)-3-Hydroxydodecanoyl-[acyl-carrier protein] <=> trans-Dodec-2-enoyl-[acp] + H2O (R04965, EC 4.2.1.59). Catalysed by 3-hydroxyacyl-[acyl-carrier-protein] dehydratase: fabZ.
20. trans-Dodec-2-enoyl-[acp] <=> Dodecanoyl-[acyl-carrier protein]. Dodecanoyl-[acyl-carrier protein] + NAD+ <=> trans-Dodec-2-enoyl-[acp] + NADH + H+ (R04724, EC 1.3.1.9). Catalysed by enoyl-[acyl-carrier protein] reductase I: fabI. Alternatively: Dodecanoyl-[acyl-carrier protein] + NADP+ <=> trans-Dodec-2-enoyl-[acp] + NADPH + H+ (R04725, EC 1.3.1.10). Catalysed by enoyl-[acyl-carrier protein] reductase I: fabI.
21. Dodecanoyl-[acyl-carrier protein] + Malonyl-[acyl-carrier protein] => 3-Oxotetradecanoyl-[acp]. Dodecanoyl-[acyl-carrier protein] + Malonyl-[acyl-carrier protein] <=> 3-Oxotetradecanoyl-[acp] + CO2 + Acyl-carrier protein (R04726, EC 2.3.1.179). Catalysed by 3-oxoacyl-[acyl-carrier-protein] synthase II: fabF.
22. 3-Oxotetradecanoyl-[acp] <=> (3R)-3-Hydroxytetradecanoyl-[acyl-carrier protein]. (3R)-3-Hydroxytetradecanoyl-[acyl-carrier protein] + NADP+ <=> 3-Oxotetradecanoyl-[acp] + NADPH + H+ (R04566, EC 1.1.1.100). Catalysed by 3-oxoacyl-[acyl-carrier protein] reductase: fabG.
23. (3R)-3-Hydroxytetradecanoyl-[acyl-carrier protein] <=> trans-Tetradec-2-enoyl-[acp]. (3R)-3-Hydroxytetradecanoyl-[acyl-carrier protein] <=> trans-Tetradec-2-enoyl-[acp] + H2O (R04568, EC 4.2.1.59). Catalysed by 3-hydroxyacyl-[acyl-carrier-protein] dehydratase: fabZ.
24. trans-Tetradec-2-enoyl-[acp] <=> Tetradecanoyl-[acp]. Tetradecanoyl-[acp] + NAD+ <=> trans-Tetradec-2-enoyl-[acp] + NADH + H+ (R04966, EC 1.3.1.9). Catalysed by enoyl-[acyl-carrier protein] reductase I: fabI. Alternatively: Tetradecanoyl-[acp] + NADP+ <=> trans-Tetradec-2-enoyl-[acp] + NADPH + H+ (R04967, EC 1.3.1.10). Catalysed by enoyl-[acyl-carrier protein] reductase I: fabI.
25. Tetradecanoyl-[acp] + Malonyl-[acyl-carrier protein] => 3-Oxohexadecanoyl-[acp]. Tetradecanoyl-[acp] + Malonyl-[acyl-carrier protein] <=> 3-Oxohexadecanoyl-[acp] + CO2 + Acyl-carrier protein (R04968, EC 2.3.1.179). Catalysed by 3-oxoacyl-[acyl-carrier-protein] synthase II: fabF.
26. 3-Oxohexadecanoyl-[acp] <=> (3R)-3-Hydroxypalmitoyl-[acyl-carrier protein]. (3R)-3-Hydroxypalmitoyl-[acyl-carrier protein] + NADP+ <=> 3-Oxohexadecanoyl-[acp] + NADPH + H+ (R04543, EC 1.1.1.100). Catalysed by 3-oxoacyl-[acyl-carrier protein] reductase: fabG.
27. (3R)-3-Hydroxypalmitoyl-[acyl-carrier protein] <=> trans-Hexadec-2-enoyl-[acp]. (3R)-3-Hydroxypalmitoyl-[acyl-carrier protein] <=> trans-Hexadec-2-enoyl-[acp] + H2O (R04544, EC 4.2.1.59). Catalysed by 3-hydroxyacyl-[acyl-carrier-protein] dehydratase: fabZ.
28. trans-Hexadec-2-enoyl-[acp] <=> Hexadecanoyl-[acp]. Hexadecanoyl-[acp] + NAD+ <=> trans-Hexadec-2-enoyl-[acp] + NADH + H+ (R04969, EC 1.3.1.9). Catalysed by enoyl-[acyl-carrier protein] reductase I: fabI. Alternatively: Hexadecanoyl-[acp] + NADP+ <=> trans-Hexadec-2-enoyl-[acp] + NADPH + H+ (R04970, EC 1.3.1.10). Catalysed by enoyl-[acyl-carrier protein] reductase I: fabI.

Fatty acid biosynthesis, initiation (module M00082, complete in this genome)
1. Acetyl-CoA <=> Malonyl-CoA. ATP + Acetyl-CoA + HCO3- <=> ADP + Orthophosphate + Malonyl-CoA (R00742, EC 6.4.1.2). Catalysed by acetyl-CoA carboxylase, biotin carboxylase subunit: accC; acetyl-CoA carboxylase carboxyl transferase subunit alpha: accA; acetyl-CoA carboxylase carboxyl transferase subunit beta: accD; acetyl-CoA carboxylase biotin carboxyl carrier protein: accB.
2. Malonyl-CoA => Malonyl-[acyl-carrier protein]. Malonyl-CoA + Acyl-carrier protein <=> CoA + Malonyl-[acyl-carrier protein] (R01626, EC 2.3.1.39). Catalysed by [acyl-carrier-protein] S-malonyltransferase: fabD.
3. From the substrate of step 1: Acetyl-CoA => Acetyl-[acyl-carrier protein]. Reaction R01624. No gene is listed for this step.
4. Acetyl-[acyl-carrier protein] + Malonyl-[acyl-carrier protein] => Acetoacetyl-[acp]. Reaction R04355 (fabF), as in step 1 of module M00083.
- Alternative to steps 3-4: Acetyl-CoA + Malonyl-[acyl-carrier protein] => Acetoacetyl-[acp]. Acetyl-CoA + Malonyl-[acyl-carrier protein] <=> Acetoacetyl-[acp] + CoA + CO2 (R10707, EC 2.3.1.180). Catalysed by 3-oxoacyl-[acyl-carrier-protein] synthase III: fabH.

Further reactions
- Acyl-[acyl-carrier protein] + Malonyl-[acyl-carrier protein] => 3-Oxoacyl-[acyl-carrier protein]. Acyl-[acyl-carrier protein] + Malonyl-[acyl-carrier protein] <=> 3-Oxoacyl-[acyl-carrier protein] + CO2 + Acyl-carrier protein (R02768, EC 2.3.1.179). Catalysed by 3-oxoacyl-[acyl-carrier-protein] synthase II: fabF.
- 3-Oxoacyl-[acyl-carrier protein] <=> (3R)-3-Hydroxyacyl-[acyl-carrier protein]. (3R)-3-Hydroxyacyl-[acyl-carrier protein] + NADP+ <=> 3-Oxoacyl-[acyl-carrier protein] + NADPH + H+ (R02767, EC 1.1.1.100). Catalysed by 3-oxoacyl-[acyl-carrier protein] reductase: fabG.
- (3R)-3-Hydroxyacyl-[acyl-carrier protein] <=> trans-2,3-Dehydroacyl-[acyl-carrier protein]. (3R)-3-Hydroxyacyl-[acyl-carrier protein] <=> trans-2,3-Dehydroacyl-[acyl-carrier protein] + H2O (R10208, EC 4.2.1.59). Catalysed by 3-hydroxyacyl-[acyl-carrier-protein] dehydratase: fabZ.
- trans-2,3-Dehydroacyl-[acyl-carrier protein] <=> Acyl-[acyl-carrier protein]. Acyl-[acyl-carrier protein] + NAD+ <=> trans-2,3-Dehydroacyl-[acyl-carrier protein] + NADH + H+ (R01403, EC 1.3.1.9). Catalysed by enoyl-[acyl-carrier protein] reductase I: fabI.
- trans-2,3-Dehydroacyl-[acyl-carrier protein] <=> Acyl-[acyl-carrier protein]. Acyl-[acyl-carrier protein] + NADP+ <=> trans-2,3-Dehydroacyl-[acyl-carrier protein] + NADPH + H+ (R01404, EC 1.3.1.10). Catalysed by enoyl-[acyl-carrier protein] reductase I: fabI.
- Hexadecanoyl-[acp] + Malonyl-[acyl-carrier protein] => 3-Oxostearoyl-[acp]. Hexadecanoyl-[acp] + Malonyl-[acyl-carrier protein] <=> 3-Oxostearoyl-[acp] + Acyl-carrier protein + CO2 (R07762, EC 2.3.1.179). Catalysed by 3-oxoacyl-[acyl-carrier-protein] synthase II: fabF.
- 3-Oxostearoyl-[acp] <=> (3R)-3-Hydroxyoctadecanoyl-[acyl-carrier protein]. 3-Oxostearoyl-[acp] + NADPH + H+ <=> (3R)-3-Hydroxyoctadecanoyl-[acyl-carrier protein] + NADP+ (R07763, EC 1.1.1.100). Catalysed by 3-oxoacyl-[acyl-carrier protein] reductase: fabG.
- (3R)-3-Hydroxyoctadecanoyl-[acyl-carrier protein] <=> (2E)-Octadecenoyl-[acp]. (3R)-3-Hydroxyoctadecanoyl-[acyl-carrier protein] <=> (2E)-Octadecenoyl-[acp] + H2O (R07764, EC 2.3.1.-, 4.2.1.-). Catalysed by 3-hydroxyacyl-[acyl-carrier-protein] dehydratase: fabZ.
- (2E)-Octadecenoyl-[acp] <=> Octadecanoyl-[acyl-carrier protein]. (2E)-Octadecenoyl-[acp] + NADH + H+ <=> Octadecanoyl-[acyl-carrier protein] + NAD+ (R07765, EC 1.3.1.9). Catalysed by enoyl-[acyl-carrier protein] reductase I: fabI.

Other genes on the map
- acpP: acyl carrier protein [K02078]

Modules complete in this genome
- Fatty acid biosynthesis, initiation (M00082)
- Fatty acid biosynthesis, elongation (M00083)
